AGORA2 Bacillus cereus TIAC219: Isoquinoline alkaloid biosynthesis
Organism: Bacillus cereus TIAC219
3 reactions and 4 genes.

reaction | equation | compartment | EC | gene rule | PMID
S-Adenosyl-L-methionine:unsaturated-phospholipid methyltransferase | S-Adenosyl-L-methionine + Phospholipid olefinic fatty acid ⇌ S-Adenosyl-L-homocysteine + H+ + Phospholipid methylene fatty acid | cytosol | - | WP_001187674.1 or IAY_RS15410 | -
S-Adenosyl-L-methionine: Avermectin B2a aglycone methyltransferase | Avermectin B2a aglycone + S-Adenosyl-L-methionine ⇌ S-Adenosyl-L-homocysteine + Avermectin A2a aglycone + H+ | cytosol | - | IAY_RS16880 or WP_000444387.1 | -
S-adenosyl-L-homocysteine:Norgalanthamine N-methyltransferase | S-Adenosyl-L-methionine + Epinorgalanthamine ⇌ S-Adenosyl-L-homocysteine + Galanthamine + H+ | cytosol | - | WP_000444387.1 or IAY_RS16880 | -

Genes: WP_001187674.1, IAY_RS15410, IAY_RS16880, WP_000444387.1